Pseudomonas putida KT2440 (brsynth/rptools): seed:Folate Biosynthesis
Organism: Pseudomonas putida KT2440
7 reactions and 8 genes.

1. R2E73F0DF, EC 3.6.1.67
   H2O + 7,8-dihydroneopterin 3'-triphosphate → H(+) + diphosphate + 7,8-dihydroneopterin 3'-phosphate  (cytoplasm)
   Genes: Q88CP1_PSEPK or Q88F38_PSEPK

2. R886517A4, EC 3.6.1.-
   7,8-dihydroneopterin 3'-phosphate + H2O → 7,8-dihydroneopterin + phosphate  (cytoplasm)
   Genes: Q88CP1_PSEPK or Q88F38_PSEPK

3. R562E14E9, EC 3.6.1.-, 3.6.1.23, 3.6.1.9
   H2O + dUTP → H(+) + diphosphate + dUMP  (cytoplasm)
   Genes: DUT_PSEPK

4. R6933A465, EC 4.1.3.38
   4-amino-4-deoxychorismate(1-) → H(+) + pyruvate + 4-aminobenzoate  (cytoplasm)
   Genes: Q88LL3_PSEPK

5. RA33F30C7, EC 2.5.1.15
   4-aminobenzoate + 2-Amino-4-hydroxy-6-hydroxymethyl-7-8-dihydropteridinediphosphate → H(+) + diphosphate + 7,8-dihydropteroate  (cytoplasm)
   Genes: Q88DV2_PSEPK

6. R52C2A66F, EC 6.3.2.12, 6.3.2.17
   ATP + 7,8-dihydropteroate + L-glutamate → H(+) + 7,8-dihydrofolate + ADP + phosphate  (cytoplasm)
   Genes: Q88LD8_PSEPK

7. R96290CDA, EC 1.5.1.15, 3.5.4.9
   H(+) + (6S)-10-formyltetrahydrofolate ⇌ H2O + 5,10-methenyltetrahydrofolate  (cytoplasm)
   Genes: FOLD1_PSEPK or FOLD2_PSEPK

Genes: Q88CP1_PSEPK, Q88F38_PSEPK, Q88LD8_PSEPK, DUT_PSEPK, Q88LL3_PSEPK, FOLD1_PSEPK, FOLD2_PSEPK, Q88DV2_PSEPK